One subsystem of Path2Models BMID000000141826, a genome-scale metabolic model of Desulfotomaculum carboxydivorans (strain DSM 14880 / VKM B-2319 / CO-1-SRB): 10 reactions and 19 genes.
The model assigns no subsystems; reactions are grouped by the KEGG pathway of their KEGG reaction, so a group may be only a fragment of its pathway. Arrows are two-way because the pipeline did not curate directions.

1. 1-(5-phospho-D-ribosyl)-ATP:diphosphate phospho-alpha-D-ribosyl-transferase, EC 2.4.2.17
   ATP + 5-phosphoribosyl diphosphate <-> diphosphate(3-) + 1-(5-phospho-D-ribosyl)-ATP  (intracellular)
   Genes: Desca_1748 or Desca_1750 or MetaCyc_GHXC_1813_MONOMER

2. Phosphoribosyl-ATP pyrophosphohydrolase, EC 3.6.1.31
   H(+) + diphosphate(3-) + 1-(5-phosphoribosyl)-5'-AMP <-> 1-(5-phospho-D-ribosyl)-ATP + H2O  (intracellular)
   Genes: Desca_1739 or MetaCyc_GHXC_1804_MONOMER

3. 5-Amino-2-oxopentanoate:2-oxoglutarate aminotransferase, EC 2.6.1.9
   3-(imidazol-4-yl)-2-oxopropyl phosphate(2-) + L-glutamate <-> L-histidinol phosphate(1-) + 2-oxoglutarate  (intracellular)
   Genes: Desca_1746 or MetaCyc_GHXC_1811_MONOMER

4. L-Histidinol-phosphate phosphohydrolase, EC 3.1.3.15
   L-histidinol(1+) + phosphate <-> L-histidinol phosphate(1-) + H2O  (intracellular)
   Genes: Desca_1195 or Desca_2352 or MetaCyc_GHXC_1808_MONOMER

5. D-erythro-1-(Imidazol-4-yl)glycerol 3-phosphate hydro-lyase, EC 4.2.1.19
   3-(imidazol-4-yl)-2-oxopropyl phosphate(2-) + H2O <-> D-erythro-1-(imidazol-4-yl)glycerol 3-phosphate(2-)  (intracellular)
   Genes: Desca_1743 or MetaCyc_GHXC_1808_MONOMER

6. R04558, EC 2.4.2.-, 4.1.3.-
   H(+) + D-erythro-1-(imidazol-4-yl)glycerol 3-phosphate(2-) + 5-amino-1-(5-phospho-D-ribosyl)imidazole-4-carboxamide(2-) + L-glutamate <-> 5-[(5-phospho-1-deoxy-D-ribulos-1-ylimino)methylamino]-1-(5-phospho-D-ribosyl)imidazole-4-carboxamide + L-glutamine zwitterion  (intracellular)
   Genes: Desca_1740 or Desca_1742 or MetaCyc_GHXC_1807_MONOMER

7. N-(5'-Phospho-D-ribosylformimino)-5-amino-1- (5''-phospho-D-ribosyl)-4-imidazolecarboxamide ketol-isomerase, EC 5.3.1.16
   1-(5-phospho-D-ribosyl)-5-[(5-phospho-D-ribosylamino)methylideneamino]imidazole-4-carboxamide(4-) <-> 5-[(5-phospho-1-deoxy-D-ribulos-1-ylimino)methylamino]-1-(5-phospho-D-ribosyl)imidazole-4-carboxamide  (intracellular)
   Genes: Desca_1741 or MetaCyc_GHXC_1805_MONOMER or MetaCyc_GHXC_1806_MONOMER

8. 1-(5-phospho-D-ribosyl)-AMP 1,6-hydrolase, EC 3.5.4.19
   1-(5-phospho-D-ribosyl)-5-[(5-phospho-D-ribosylamino)methylideneamino]imidazole-4-carboxamide(4-) <-> 1-(5-phosphoribosyl)-5'-AMP + H2O  (intracellular)
   Genes: Desca_1739 or MetaCyc_GHXC_1804_MONOMER

9. L-histidinal:NAD+ oxidoreductase, EC 1.1.1.23
   H2O + L-histidinal + NAD(+) <-> 2 H(+) + NADH(2-) + L-histidine zwitterion  (intracellular)
   Genes: Desca_1747 or MetaCyc_GHXC_1812_MONOMER

10. L-Histidinol:NAD+ oxidoreductase, EC 1.1.1.23
   H(+) + NADH(2-) + L-histidinal <-> L-histidinol(1+) + NAD(+)  (intracellular)
   Genes: Desca_1747 or MetaCyc_GHXC_1812_MONOMER

Subsystem: Histidine metabolism